AGORA 1.03 Bacillus amyloliquefaciens subsp. amyloliquefaciens DC-12: Citric acid cycle
Organism: Bacillus amyloliquefaciens subsp. amyloliquefaciens DC-12
22 reactions and 20 genes.

reaction | equation | compartment | EC | gene rule | PMID
ATP-Citrate Lyase | ATP + Citrate + Coenzyme A → Acetyl-CoA + ADP + Oxaloacetate + hydrogenphosphate | cytosol | 2.3.3.8, 4.1.3.6 | g.207940.CDS.2821 | -
Oxaloacetate synthase, reversible | Citrate + Coenzyme A + proton ⇌ Acetyl-CoA + Water + Oxaloacetate | cytosol | - | (g.207940.CDS.2681 or g.207940.CDS.525) or g.207940.CDS.2484 | -
Malate Dehydrogenase | (S)-malate(2-) + Nicotinamide adenine dinucleotide ⇌ proton + Nicotinamide adenine dinucleotide - reduced + Oxaloacetate | cytosol | 1.1.1.299, 1.1.1.37 | g.207940.CDS.2046 or g.207940.CDS.2046 | -
ITP oxaloacetate carboxy lyase adding ITP phosphoenolpyruvate forming, irreversible | ITP(3-) + Oxaloacetate → carbon dioxide + IDP(3-) + Phosphoenolpyruvate | cytosol | - | g.207940.CDS.659 | -
phosphoenolpyruvate carboxykinase | ATP + Oxaloacetate ⇌ ADP + carbon dioxide + Phosphoenolpyruvate | cytosol | - | g.207940.CDS.2728 | -
Aconitase | Citrate ⇌ Isocitrate | cytosol | 4.2.1.3 | g.207940.CDS.1528 and g.207940.CDS.1528 and unknown genes | -
aconitase (half-reaction B, Isocitrate hydro-lyase) | cis-Aconitate + Water ⇌ Isocitrate | cytosol | 4.2.1.3 | g.207940.CDS.1528 and g.207940.CDS.1528 | -
aconitase (half-reaction A, Citrate hydro-lyase) | Citrate ⇌ cis-Aconitate + Water | cytosol | 4.2.1.3 | g.207940.CDS.1528 and g.207940.CDS.1528 | -
Citrate Lyase | Citrate → acetate + Oxaloacetate | cytosol | 4.1.3.6 | - | -
succinate dehyrdogenase | Flavin adenine dinucleotide reduced + Ubiquinone-8 ⇌ Flavin adenine dinucleotide oxidized + Ubiquinol-8 | cytosol | - | (g.207940.CDS.2685 and g.207940.CDS.2919) or g.207940.CDS.2256 | -
3-Carboxy-1-hydroxypropyl-ThPP:lipoamide | 3-Carboxy-1-hydroxypropyl-ThPP + lipoamide ⇌ S-Succinyldihydrolipoamide + Thiamine diphosphate | cytosol | - | g.207940.CDS.1161 | -
2-oxoglutarate dehydrogenase | 2-Oxoglutarate + proton + Thiamine diphosphate → 3-Carboxy-1-hydroxypropyl-ThPP + carbon dioxide | cytosol | - | g.207940.CDS.1161 | -
fumarate reductase | Fumarate + Menaquinol 8 → Menaquinone 8 + Succinate | cytosol | - | g.207940.CDS.2685 or unknown genes and g.207940.CDS.2256 and unknown gene) or (g.207940.CDS.2919 and g.207940.CDS.2685) | -
succinate dehydrogenase | Flavin adenine dinucleotide oxidized + Succinate ⇌ Flavin adenine dinucleotide reduced + Fumarate | cytosol | 1.3.5.1 | g.207940.CDS.2685 and g.207940.CDS.2919 and g.207940.CDS.2256 | -
fumarate reductase | 2-Demethylmenaquinol 8 + Fumarate → 2-Demethylmenaquinone 8 + Succinate | cytosol | 1.3.99.1 | g.207940.CDS.2685 or (unknown gene and g.207940.CDS.2256 and unknown genes or (g.207940.CDS.2685 and g.207940.CDS.2919) | -
succinate dehydrogenase (irreversible) | Ubiquinone-8 + Succinate → Fumarate + Ubiquinol-8 | cytosol | - | g.207940.CDS.2685 or unknown genes and g.207940.CDS.2256 and unknown genes or (g.207940.CDS.2685 and g.207940.CDS.2919) | -
fumarate reductase | Fumarate + Ubiquinol-8 → Ubiquinone-8 + Succinate | cytosol | - | - | -
succinyl-CoA synthetase (ADP-forming) | ATP + Coenzyme A + Succinate ⇌ ADP + hydrogenphosphate + Succinyl-CoA | cytosol | 6.2.1.5 | g.207940.CDS.94 and g.207940.CDS.503 | -
succinyl-CoA:enzyme N6-(dihydrolipoyl)lysine S-succinyltransferase, irreversible | dihydrolipoamide + Succinyl-CoA → S-Succinyldihydrolipoamide + Coenzyme A | cytosol | - | g.207940.CDS.1832 | -
Fumarase | Fumarate + Water ⇌ (S)-malate(2-) | cytosol | 4.2.1.2 | g.207940.CDS.3413 | -
malic enzyme (NAD) | (S)-malate(2-) + Nicotinamide adenine dinucleotide → carbon dioxide + Nicotinamide adenine dinucleotide - reduced + pyruvate | cytosol | 1.1.1.38, 1.1.1.39 | g.207940.CDS.2491 or g.207940.CDS.2371 or g.207940.CDS.1485 | -
pyruvate carboxylase | ATP + Bicarbonate + pyruvate → ADP + proton + Oxaloacetate + hydrogenphosphate | cytosol | 6.4.1.1 | g.207940.CDS.235 | -

Genes: g.207940.CDS.1161, g.207940.CDS.2821, g.207940.CDS.1528, g.207940.CDS.2685, g.207940.CDS.2256, g.207940.CDS.2919, g.207940.CDS.3413, g.207940.CDS.2046, g.207940.CDS.2491, g.207940.CDS.2371, g.207940.CDS.1485, g.207940.CDS.659, g.207940.CDS.2681, g.207940.CDS.525, g.207940.CDS.2484, g.207940.CDS.235, g.207940.CDS.2728, g.207940.CDS.94, g.207940.CDS.503, g.207940.CDS.1832